10-trans-heptadecenoyl-CoA degradation (MFE-dependent, yeast) in an organism or community that the file does not name
Subsystem of L_lactis_310 (DriesClose/Validation-PaRMMoSaHN), a genome-scale metabolic model of an organism or community that the file does not name. It holds 19 reactions and 2 genes.

reaction | equation | compartment | EC | gene rule | PMID
Succinyl-CoA:acetyl-CoA C-acyltransferase | CoA + 3-Oxoadipyl-CoA -> Acetyl-CoA + Succinyl-CoA | cytosol | 2.3.1.9, 2.3.1.16 | MAHDIM_08525 or MAHDIM_10125 | -
acetyl-CoA:propanoyl-CoA 2-C-acetyltransferase | Acetyl-CoA + Propionyl-CoA <-> CoA + 2-Methylacetoacetyl-CoA | cytosol | 2.3.1.9, 2.3.1.16 | MAHDIM_08525 or MAHDIM_10125 | -
butanoyl-CoA:acetyl-CoA C-butanoyltransferase | Acetyl-CoA + Butyryl-CoA <-> CoA + 3-Oxohexanoyl-CoA | cytosol | 2.3.1.9, 2.3.1.16 | MAHDIM_08525 or MAHDIM_10125 | -
Octanoyl-CoA:acetyl-CoA C-acyltransferase | Acetyl-CoA + Octanoyl-CoA <-> CoA + 3-Oxodecanoyl-CoA | cytosol | 2.3.1.9, 2.3.1.16 | MAHDIM_08525 or MAHDIM_10125 | -
myristoyl-CoA:acetylCoA C-myristoyltransferase | Acetyl-CoA + Myristoyl-CoA <-> CoA + 3-Oxopalmitoyl-CoA | cytosol | 2.3.1.9, 2.3.1.16 | MAHDIM_08525 or MAHDIM_10125 | -
Decanoyl-CoA:acetyl-CoA C-acyltransferase | Acetyl-CoA + Decanoyl-CoA <-> CoA + 3-Oxododecanoyl-CoA | cytosol | 2.3.1.9, 2.3.1.16 | MAHDIM_08525 or MAHDIM_10125 | -
Hexanoyl-CoA:acetyl-CoA C-acyltransferase | Acetyl-CoA + Hexanoyl-CoA <-> CoA + 3-Oxooctanoyl-CoA | cytosol | 2.3.1.9, 2.3.1.16 | MAHDIM_08525 or MAHDIM_10125 | -
rxn03796 | CoA + Benzoyl acetyl-CoA <-> H+ + Acetyl-CoA + Benzoyl-CoA | cytosol | 2.3.1.9, 2.3.1.16 | MAHDIM_08525 or MAHDIM_10125 | -
Acyl-CoA:acetyl-CoA C-acyltransferase | Acetyl-CoA + Acyl-CoA <-> CoA + 3-Oxoacyl-CoA | cytosol | 2.3.1.9, 2.3.1.16 | MAHDIM_08525 or MAHDIM_10125 | -
Lauroyl-CoA:acetyl-CoA C-acyltransferase | Acetyl-CoA + Lauroyl-CoA <-> CoA + 3-Oxotetradecanoyl-CoA | cytosol | 2.3.1.9, 2.3.1.16 | MAHDIM_08525 or MAHDIM_10125 | -
rxn07681 | Acetyl-CoA + OPC6-CoA <-> CoA + 3-Oxo-OPC8-CoA | cytosol | 2.3.1.9, 2.3.1.16 | MAHDIM_08525 or MAHDIM_10125 | -
rxn07685 | Acetyl-CoA + OPC4-CoA <-> CoA + 3-Oxo-OPC6-CoA | cytosol | 2.3.1.9, 2.3.1.16 | MAHDIM_08525 or MAHDIM_10125 | -
rxn07689 | Acetyl-CoA + (+)-7-Isojasmonic acid CoA <-> CoA + 3-Oxo-OPC4-CoA | cytosol | 2.3.1.9, 2.3.1.16 | MAHDIM_08525 or MAHDIM_10125 | -
rxn07727 | Acetyl-CoA + (4Z,7Z,10Z,13Z,16Z,19Z)-Docosahexaenoyl-CoA <-> CoA + (6Z,9Z,12Z,15Z,18Z,21Z)-3-Oxotetracosahexa-6,9,12,15,18,21-enoyl-CoA | cytosol | 2.3.1.9, 2.3.1.16 | MAHDIM_08525 or MAHDIM_10125 | -
rxn07743 | Acetyl-CoA + (4Z,7Z,10Z,13Z,16Z)-Docosapentaenoyl-CoA <-> CoA + (6Z,9Z,12Z,15Z,18Z)-3-Oxotetracosapenta-6,9,12,15,18-enoyl-CoA | cytosol | 2.3.1.9, 2.3.1.16 | MAHDIM_08525 or MAHDIM_10125 | -
7-methyl-3-oxo-6-octenoyl-CoA:acetyl-CoA C-acyltransferase | CoA + 7-Methyl-3-oxo-6-octenoyl-CoA <-> Acetyl-CoA + 5-Methylhex-4-enoyl-CoA | cytosol | 2.3.1.9, 2.3.1.16 | MAHDIM_08525 or MAHDIM_10125 | -
3-methylcrotonyl-CoA:acetyl-CoA C-acyltransferase | CoA + 5-Methyl-3-oxo-4-hexenoyl-CoA <-> H+ + Acetyl-CoA + Dimethylacryloyl-CoA | cytosol | 2.3.1.9, 2.3.1.16 | MAHDIM_08525 or MAHDIM_10125 | -
acetyl-CoA C-acyltransferase, putative / 3-ketoacyl-CoA thiolase, putative | CoA + 3alpha,7alpha-Dihydroxy-5beta-24-oxocholestanoyl-CoA -> Propionyl-CoA + Chenodeoxyglycocholoyl-CoA | cytosol | 2.3.1.9, 2.3.1.16 | MAHDIM_08525 or MAHDIM_10125 | -
3-ketoacyl-CoA thiolase | CoA + 3-Oxostearoyl-CoA -> H+ + Acetyl-CoA + Palmitoyl-CoA | cytosol | 2.3.1.9, 2.3.1.16 | MAHDIM_08525 or MAHDIM_10125 | -